Path2Models BMID000000142738: Glycolysis / Gluconeogenesis
Organism: Ruminococcus obeum A2-162
33 reactions and 30 genes.
The model assigns no subsystems; reactions are grouped by the KEGG pathway of their KEGG reaction, so a group may be only a fragment of its pathway. Arrows are two-way because the pipeline did not curate directions.

- D-fructofuranose 1,6-bisphosphate(4-) <-> D-glyceraldehyde 3-phosphate + glycerone phosphate in the intracellular. D-fructose-1,6-bisphosphate D-glyceraldehyde-3-phosphate-lyase (glycerone-phosphate-forming) (EC 4.1.2.13), encoded by CK5_12800 or CK5_21960.
- H(+) + NADH(2-) + 3-phosphonato-D-glyceroyl phosphate(4-) <-> D-glyceraldehyde 3-phosphate + NAD(+) + phosphate in the intracellular. D-glyceraldehyde-3-phosphate:NAD+ oxidoreductase (phosphorylating) (EC 1.2.1.12, 1.2.1.13, 1.2.1.59), encoded by CK5_07080.
- glycerone phosphate <-> D-glyceraldehyde 3-phosphate in the intracellular. D-glyceraldehyde-3-phosphate aldose-ketose-isomerase (EC 5.3.1.1), encoded by CK5_07100.
- H(+) + 3-phosphonato-D-glyceroyl phosphate(4-) + NADPH <-> NADP(+) + D-glyceraldehyde 3-phosphate + phosphate in the intracellular. D-glyceraldehyde-3-phosphate:NADP+ oxidoreductase (phosphorylating) (EC 1.2.1.13, 1.2.1.59), encoded by CK5_07080.
- H(+) + NADPH + acetaldehyde <-> ethanol + NADP(+) in the intracellular. Ethanol:NADP+ oxidoreductase (EC 1.1.1.1, 1.1.1.184, 1.1.1.191, 1.1.1.2, 1.1.1.21, 1.1.1.215, 1.1.1.263, 1.1.1.265, 1.1.1.283, 1.1.1.71, 1.1.1.72, 1.1.1.79, 1.1.1.91), encoded by CK5_15330.
- H(+) + NADH(2-) + acetaldehyde <-> ethanol + NAD(+) in the intracellular. ethanol:NAD+ oxidoreductase (EC 1.1.1.1, 1.1.1.6, 1.1.1.71, 1.1.1.78), encoded by CK5_15330.
- 2 H(+) + 2 ferrocytochrome c + acetaldehyde <-> 2 ferricytochrome c + ethanol in the intracellular. ethanol:cytochrome c oxidoreductase (EC 1.1.2.8), encoded by CK5_15330.
- 2 H(+) + 2 a reduced cytochrome cL + acetaldehyde <-> ethanol + 2 Cytochrome cL in the intracellular. ethanol:cytochrome c oxidoreductase (EC 1.1.2.7), encoded by CK5_15330.
- H(+) + NADH(2-) + pyruvate <-> (S)-lactate + NAD(+) in the intracellular. (S)-Lactate:NAD+ oxidoreductase (EC 1.1.1.27), encoded by CK5_07930.
- H(+) + D-fructofuranose 1,6-bisphosphate(4-) + ADP <-> ATP + beta-D-fructofuranose 6-phosphate(2-) in the intracellular. ATP:D-fructose-6-phosphate 1-phosphotransferase (EC 2.7.1.11), encoded by CK5_02560 or CK5_22030 or CK5_25190 or CK5_35030 or CK5_03030.
- H2O + D-fructofuranose 1,6-bisphosphate(4-) <-> beta-D-fructofuranose 6-phosphate(2-) + phosphate in the intracellular. D-Fructose-1,6-bisphosphate 1-phosphohydrolase (EC 3.1.3.11), encoded by CK5_03030 or CK5_02560 or CK5_22030 or CK5_25190 or CK5_35030.
- beta-D-fructofuranose 6-phosphate(2-) <-> alpha-D-glucose 6-phosphate(2-) in the intracellular. alpha-D-Glucose 6-phosphate ketol-isomerase (EC 5.3.1.9), encoded by CK5_12520.
- alpha-D-glucose 6-phosphate(2-) <-> alpha-D-glucose 1-phosphate(2-) in the intracellular. alpha-D-Glucose 1-phosphate 1,6-phosphomutase (EC 5.4.2.10, 5.4.2.2, 5.4.2.5, 5.4.2.6, 5.4.2.8), encoded by CK5_21180.
- alpha-D-glucose 6-phosphate(2-) <-> beta-D-glucose 6-phosphate(2-) in the intracellular. alpha-D-Glucose 6-phosphate ketol-isomerase (EC 5.1.3.15, 5.3.1.9), encoded by CK5_12520.
- beta-D-fructofuranose 6-phosphate(2-) <-> beta-D-glucose 6-phosphate(2-) in the intracellular. D-glucose-6-phosphate aldose-ketose-isomerase (EC 5.3.1.9), encoded by CK5_12520.
- H(+) + beta-D-glucose 6-phosphate(2-) + ADP <-> beta-D-glucose + ATP in the intracellular. ATP:beta-D-glucose 6-phosphotransferase (EC 2.7.1.1, 2.7.1.2), encoded by CK5_34730.
- beta-D-glucose <-> alpha-D-glucose in the intracellular. D-glucose 1-epimerase (EC 5.1.3.3), encoded by CK5_28940.
- H(+) + alpha-D-glucose 6-phosphate(2-) + ADP <-> ATP + alpha-D-glucose in the intracellular. ATP:alpha-D-glucose 6-phosphotransferase (EC 2.7.1.1, 2.7.1.2), encoded by CK5_34730.
- H2O + alpha-D-glucose 6-phosphate(2-) <-> phosphate + alpha-D-glucose in the intracellular. alpha-D-Glucose 6-phosphate phosphohydrolase (EC 3.1.3.9), encoded by CK5_34730.
- an oligophosphate + alpha-D-glucose <-> an oligophosphate + alpha-D-glucose 6-phosphate(2-) in the intracellular. Polyphosphate:D-glucose 6-phosphotransferase (EC 2.7.1.63), encoded by CK5_34730.
- beta-D-glucose + an oligophosphate <-> an oligophosphate + beta-D-glucose 6-phosphate(2-) in the intracellular. Polyphosphate:D-glucose 6-phosphotransferase (EC 2.7.1.63), encoded by CK5_34730.
- H(+) + AMP + beta-D-glucose 6-phosphate(2-) <-> beta-D-glucose + ADP in the intracellular. ADP:D-glucose 6-phosphotransferase (EC 2.7.1.147), encoded by CK5_34730.
- H(+) + AMP + alpha-D-glucose 6-phosphate(2-) <-> ADP + alpha-D-glucose in the intracellular. ADP:D-glucose 6-phosphotransferase (EC 2.7.1.147), encoded by CK5_34730.
- H(+) + AMP + D-fructofuranose 1,6-bisphosphate(4-) <-> ADP + beta-D-fructofuranose 6-phosphate(2-) in the intracellular. ADP:D-fructose-6-phosphate 1-phosphotransferase (EC 2.7.1.146), encoded by CK5_02560 or CK5_03030 or CK5_22030 or CK5_25190 or CK5_35030.
- 3-phosphonato-D-glyceroyl phosphate(4-) + ADP <-> 3-phospho-D-glycerate + ATP in the intracellular. ATP:3-phospho-D-glycerate 1-phosphotransferase (EC 2.7.2.3), encoded by CK5_07090.
- 3-phospho-D-glycerate <-> 2-phospho-D-glycerate in the intracellular. 2-Phospho-D-glycerate 2,3-phosphomutase (EC 5.4.2.1, 5.4.2.4), encoded by CK5_00190 or CK5_00300 or CK5_07130 or CK5_28890.
- H2O + phosphoenolpyruvate <-> 2-phospho-D-glycerate in the intracellular. 2-phospho-D-glycerate hydro-lyase (phosphoenolpyruvate-forming) (EC 4.2.1.11), encoded by CK5_16130 or CK5_30190.
- pyruvate + ATP <-> H(+) + ADP + phosphoenolpyruvate in the intracellular. ATP:pyruvate 2-O-phosphotransferase (EC 2.7.1.40), encoded by CK5_00340.
- CO(2) + ADP + phosphoenolpyruvate <-> ATP + oxaloacetate in the intracellular. ATP:oxaloacetate carboxy-lyase (transphosphorylating;phosphoenolpyruvate-forming) (EC 4.1.1.49), encoded by CK5_07310.
- H(+) + oxaloacetate + GTP <-> CO(2) + GDP(2-) + phosphoenolpyruvate in the intracellular. GTP:oxaloacetate carboxy-lyase (adding GTP;phosphoenolpyruvate-forming) (EC 4.1.1.32), encoded by CK5_07310.
- H(+) + H(+) + pyruvate + Thiamine diphosphate <-> CO(2) + 2-Hydroxyethyl-ThPP in the intracellular. pyruvate:thiamin diphosphate acetaldehydetransferase (decarboxylating) (EC 1.2.4.1, 2.2.1.6, 4.1.1.1), encoded by CK5_01700 or CK5_23580 or CK5_31310.
- H(+) + CO(2) + reduced ferredoxin + acetyl-CoA(4-) <-> CoA + oxidized ferredoxin + pyruvate in the intracellular. pyruvate:ferredoxin 2-oxidoreductase (CoA-acetylating) (EC 1.2.7.-, 1.2.7.1), encoded by CK5_18210 or CK5_36590 or CK5_30850.
- H(+) + CO(2) + phosphoenolpyruvate + IDP <-> ITP(3-) + oxaloacetate in the intracellular. ITP:oxaloacetate carboxy-lyase (adding ITP; phosphoenolpyruvate-forming) (EC 4.1.1.32, 4.1.1.49), encoded by CK5_07310.